AGORA2 Streptococcus pneumoniae SPN033038: Terpenoid backbone biosynthesis
Organism: Streptococcus pneumoniae SPN033038
9 reactions and 1 gene.

1. 1-deoxy-D-xylulose 5-phosphate synthase (DXPS), EC 4.1.3.37
   Glyceraldehyde 3-phosphate + H+ + Pyruvate -> CO2 + 1-deoxy-D-xylulose 5-phosphate  (cytosol)

2. 1-deoxy-D-xylulose reductoisomerase (DXPRIi), EC 1.1.1.267
   1-deoxy-D-xylulose 5-phosphate + H+ + NADPH -> 2-C-methyl-D-erythritol 4-phosphate + NADP+  (cytosol)

3. 2-C-methyl-D-erythritol 4-phosphate cytidylyltransferase (MEPCT), EC 2.7.7.60
   2-C-methyl-D-erythritol 4-phosphate + CTP + H+ -> 4-(cytidine 5-diphospho)-2-C-methyl-D-erythritol + Diphosphate  (cytosol)
   Genes: SPN033038_RS01175

4. 4-(cytidine 5-diphospho)-2-C-methyl-D-erythritol kinase (CDPMEK), EC 2.7.1.148
   4-(cytidine 5-diphospho)-2-C-methyl-D-erythritol + ATP -> 2-phospho-4-(cytidine 5-diphospho)-2-C-methyl-D-erythritol + ADP + H+  (cytosol)

5. 2-C-methyl-D-erythritol 2,4-cyclodiphosphate synthase (MECDPS), EC 4.6.1.12
   2-phospho-4-(cytidine 5-diphospho)-2-C-methyl-D-erythritol -> 2-C-methyl-D-erythritol 2,4-cyclodiphosphate + CMP  (cytosol)

6. 2C-methyl-D-erythritol 2,4 cyclodiphosphate dehydratase (MECDPDH2), EC 1.17.7.1
   2-C-methyl-D-erythritol 2,4-cyclodiphosphate + NADH -> 1-hydroxy-2-methyl-2-(E)-butenyl 4-diphosphate + H2O + NAD+  (cytosol)

7. 1-hydroxy-2-methyl-2-(E)-butenyl 4-diphosphate reductase (dmpp) (DMPPS), EC 1.17.1.2
   1-hydroxy-2-methyl-2-(E)-butenyl 4-diphosphate + H+ + NADH -> Dimethylallyl diphosphate + H2O + NAD+  (cytosol)

8. prenyl transferase (PREN), EC 2.5.1.30
   Farnesyl diphosphate + 4 Isopentenyl diphosphate -> all-trans-Heptaprenyl diphosphate + 4 Diphosphate  (cytosol)

9. all-trans-Heptaprenyltransferase (HETT), EC 2.5.1.90
   all-trans-Heptaprenyl diphosphate + Isopentenyl diphosphate -> all-trans-Octaprenyl diphosphate + Diphosphate  (cytosol)